# Cardiolipin Biosynthesis CL(18:2(9Z,12Z)/18:1(11Z)/22:5(7Z,10Z,13Z,16Z,19Z)/18:2(9Z,12Z)) (SMP0029357, PW030234)

Organism: Homo sapiens
Category: Metabolic

## Reactions and transport
1. NADH + Dihydroxyacetone phosphate + Hydrogen Ion => NAD + Glycerol 3-phosphate; catalysed by Glycerol-3-phosphate dehydrogenase [NAD(+)], cytoplasmic (GPD1)
2. Linoleoyl-CoA + Glycerol 3-phosphate => Coenzyme A + LPA(18:2(9Z,12Z)/0:0); catalysed by Glycerol-3-phosphate acyltransferase 1, mitochondrial (GPAM)
3. LPA(18:2(9Z,12Z)/0:0) + cis-Vaccenoyl-CoA => Coenzyme A + PA(18:2(9Z,12Z)/18:1(11Z)); catalysed by 1-acyl-sn-glycerol-3-phosphate acyltransferase epsilon (AGPAT5)
4. Cytidine triphosphate + PA(18:2(9Z,12Z)/18:1(11Z)) => CDP-DG(18:2(9Z,12Z)/18:1(11Z)) + Pyrophosphate; catalysed by Phosphatidate cytidylyltransferase 2 (CDS2); EC 2.7.7.41
5. CDP-DG(18:2(9Z,12Z)/18:1(11Z)) + Glycerol 3-phosphate => Cytidine monophosphate + PGP(18:2(9Z,12Z)/18:1(11Z)); catalysed by CDP-diacylglycerol--glycerol-3-phosphate 3-phosphatidyltransferase, mitochondrial (PGS1); EC 2.7.8.5
6. Water + PGP(18:2(9Z,12Z)/18:1(11Z)) => PG(18:2(9Z,12Z)/18:1(11Z)) + Phosphate; catalysed by Phosphatidylglycerophosphatase and protein-tyrosine phosphatase 1 (PTPMT1)
7. PG(18:2(9Z,12Z)/18:1(11Z)) + CDP-DG(22:5(7Z,10Z,13Z,16Z,19Z)/18:2(9Z,12Z)) => Cytidine monophosphate + CL(18:2(9Z,12Z)/18:1(11Z)/22:5(7Z,10Z,13Z,16Z,19Z)/18:2(9Z,12Z)); catalysed by Cardiolipin synthase (CRLS1)

## Linked pathways
Glycolysis via Dihydroxyacetone phosphate

## Proteins
Phosphatidate cytidylyltransferase 2 (CDS2, O95674); Cardiolipin synthase (CRLS1, Q9UJA2); CDP-diacylglycerol--glycerol-3-phosphate 3-phosphatidyltransferase, mitochondrial (PGS1, Q32NB8); Glycerol-3-phosphate acyltransferase 1, mitochondrial (GPAM, Q9HCL2); Glycerol-3-phosphate dehydrogenase [NAD(+)], cytoplasmic (GPD1, P21695); Phosphatidylglycerophosphatase and protein-tyrosine phosphatase 1 (PTPMT1, Q8WUK0); 1-acyl-sn-glycerol-3-phosphate acyltransferase epsilon (AGPAT5, Q9NUQ2)

## Metabolites
CDP-DG(18:2(9Z,12Z)/18:1(11Z)); CDP-DG(22:5(7Z,10Z,13Z,16Z,19Z)/18:2(9Z,12Z)); CL(18:2(9Z,12Z)/18:1(11Z)/22:5(7Z,10Z,13Z,16Z,19Z)/18:2(9Z,12Z)); Coenzyme A; Cytidine monophosphate; Cytidine triphosphate; Dihydroxyacetone phosphate; Glycerol 3-phosphate; Hydrogen Ion; LPA(18:2(9Z,12Z)/0:0); Linoleoyl-CoA; NAD; NADH; PA(18:2(9Z,12Z)/18:1(11Z)); PG(18:2(9Z,12Z)/18:1(11Z)); PGP(18:2(9Z,12Z)/18:1(11Z)); Phosphate; Pyrophosphate; Water; cis-Vaccenoyl-CoA

## Summary
Cardiolipin (CL) is an important component of the inner mitochondrial membrane where it constitutes about 20% of the total lipid composition. It is essential for the optimal function of numerous enzymes that are involved in mitochondrial energy metabolism. (Wikipedia) Cardiolipin biosynthesis occurs mainly in the mitochondria, but there also exists an alternative synthesis route for CDP-diacylglycerol that takes place in the endoplasmic reticulum. This second route may supplement this pathway. All membrane-localized enzymes are coloured dark green in the image. First, dihydroxyacetone phosphate (or glycerone phosphate) from glycolysis is used by the cytosolic enzyme glycerol-3-phosphate dehydrogenase [NAD(+)] to synthesize sn-glycerol 3-phosphate. Second, the mitochondrial outer membrane enzyme glycerol-3-phosphate acyltransferase esterifies an acyl-group to the sn-1 position of sn-glycerol 3-phosphate to form 1-acyl-sn-glycerol 3-phosphate (lysophosphatidic acid or LPA). Third, the enzyme 1-acyl-sn-glycerol-3-phosphate acyltransferase converts LPA into phosphatidic acid (PA or 1,2-diacyl-sn-glycerol 3-phosphate) by esterifying an acyl-group to the sn-2 position of the glycerol backbone. PA is then transferred to the inner mitochondrial membrane to continue cardiolipin synthesis. Fourth, magnesium-dependent phosphatidate cytidylyltransferase catalyzes the conversion of PA into CDP-diacylglycerol. Fifth, CDP-diacylglycerol--glycerol-3-phosphate 3-phosphatidyltransferase synthesizes phosphatidylglycerophosphate (PGP). Sixth, phosphatidylglycerophosphatase and protein-tyrosine phosphatase dephosphorylates PGP to form phosphatidylglycerol (PG). Last, cardiolipin synthase catalyzes the synthesis of cardiolipin by transferring a phosphatidyl group from a second CDP-diacylglycerol to PG. It requires a divalent metal cation cofactor.

## References
PMID 16678169, PMID 21173190, PMID 22409430, PMID 18238778, PMID 16460752, PMID 24549054, PMID 7772607, PMID 14702039, PMID 17974005